propanoyl-CoA degradation II in an organism or community that the file does not name
Subsystem of filtered-Reactions.tbl (DriesClose/Validation-PaRMMoSaHN), a genome-scale metabolic model of an organism or community that the file does not name. It holds 5 reactions and 1 gene.

1. acyl-CoA oxidase (octadecanoyl-CoA), peroxisomal (rxn09475_c0), EC 1.3.3.6
   H+ + O2 + strcoa => H2O2 + (2E)-Octadecenoyl-CoA  (cytosol)
   Genes: BPNJPA_01080

2. acyl-CoA oxidase (hexadecanoyl-CoA), peroxisomal (rxn09476_c0), EC 1.3.3.6
   O2 + Palmitoyl-CoA => H2O2 + (2E)-Hexadecenoyl-CoA  (cytosol)
   Genes: BPNJPA_01080

3. acyl-CoA oxidase (rxn09477_c0), EC 1.3.3.6
   O2 + Myristoyl-CoA => H2O2 + (2E)-Tetradecenoyl-CoA  (cytosol)
   Genes: BPNJPA_01080

4. acyl-CoA oxidase (dodecanoyl-CoA), peroxisomal (rxn09478_c0), EC 1.3.3.6
   O2 + Lauroyl-CoA => H2O2 + (2E)-Dodecenoyl-CoA  (cytosol)
   Genes: BPNJPA_01080

5. acyl-CoA oxidase (decanoyl-CoA), peroxisomal (rxn09479_c0), EC 1.3.3.6
   O2 + Decanoyl-CoA => H2O2 + (2E)-Decenoyl-CoA  (cytosol)
   Genes: BPNJPA_01080